Rhodoluna (celawson87/reverseEcology): Riboflavin metabolism
Organism: an organism or community that the file does not name
8 reactions and 5 genes.
The model file names no subsystems; reactions are grouped by the subsystem or pathway that their identifiers have in BiGG, VMH, KEGG or MetaCyc, so a group may be only a fragment of its pathway.

1. 5-amino-6-(5-phosphoribitylamino)uracil:NADP+ 1'-oxidoreductase, EC 1.1.1.193
   NADP + 5-Amino-6--5-phosphoribitylaminouracil ⇌ NADPH + H+ + 5-Amino-6--5-phosphoribosylaminouracil  (cytosol)
   Genes: Rhodoluna_CDS_2503

2. GTP 7,8-8,9-dihydrolase (pyrophosphate-forming), EC 3.5.4.25
   3 H2O + GTP → PPi + Formate + H+ + 2,5-Diamino-6-(5'-phosphoribosylamino)-4-pyrimidineone  (cytosol)
   Genes: Rhodoluna_CDS_2505

3. 2,5-Diamino-6-hydroxy-4-(5-phosphoribosylamino)-pyrimidine, EC 3.5.4.26
   H2O + H+ + 2,5-Diamino-6-(5'-phosphoribosylamino)-4-pyrimidineone → NH3 + 5-Amino-6--5-phosphoribosylaminouracil  (cytosol)
   Genes: Rhodoluna_CDS_2503 and Rhodoluna_CDS_2503

4. 3,4-Dihydroxy-2-butanone 4-phosphate synthase, EC 4.1.99.12
   D-Ribulose5-phosphate → Formate + H+ + 3-4-dihydroxy-2-butanone4-phosphate  (cytosol)
   Genes: Rhodoluna_CDS_2505 and Rhodoluna_CDS_2505

5. 6,7-Dimethyl-8-(1-D-ribityl)lumazine:6,7-dimethyl-8-(1-D-ribityl), EC 2.5.1.78
   4--1-D-Ribitylamino-5-aminouracil + 3-4-dihydroxy-2-butanone4-phosphate ⇌ 2 H2O + Phosphate + H+ + 6-7-Dimethyl-8--1-D-ribityllumazine  (cytosol)
   Genes: Rhodoluna_CDS_2506

6. 6,7-Dimethyl-8-(1-D-ribityl)lumazine:6,7-dimethyl-8-(1-D-ribityl), EC 2.5.1.9
   2 6-7-Dimethyl-8--1-D-ribityllumazine → Riboflavin + 4--1-D-Ribitylamino-5-aminouracil  (cytosol)
   Genes: Rhodoluna_CDS_2504

7. ATP:riboflavin 5'-phosphotransferase, EC 2.7.1.26
   ATP + Riboflavin ⇌ ADP + FMN  (cytosol)
   Genes: Rhodoluna_CDS_1821 and Rhodoluna_CDS_1821

8. ATP:FMN adenylyltransferase, EC 2.7.7.2
   ATP + FMN → PPi + FAD  (cytosol)
   Genes: Rhodoluna_CDS_1821 and Rhodoluna_CDS_1821